Transport, Extracellular in Homo sapiens (part 1 of 3)
Subsystem of Homo sapiens (cnapy-org/metabolic-pathway-maps), a genome-scale metabolic model of Homo sapiens. It holds 503 reactions and 181 genes.

- 1 Methylnicotinamide [cytosol] + ATP [cytosol] + H2O [cytosol] -> 1 Methylnicotinamide [extracellular space] + ADP [cytosol] + H+ [cytosol] + Phosphate [cytosol]. N1-Methylnicotinamide transport, no gene assigned.
- 24nph c [extracellular space] <-> 24nph c [cytosol]. Xenobiotic transport, no gene assigned.
- 2425dhvitd2 c [cytosol] -> 2425dhvitd2 c [extracellular space]. 24,25DHVITD2t, no gene assigned.
- 2425dhvitd3 c [cytosol] -> 2425dhvitd3 c [extracellular space]. 24,25DHVITD3t, no gene assigned.
- 2 Hydroxybutyrate [extracellular space] + H+ [extracellular space] <-> 2 Hydroxybutyrate [cytosol] + H+ [cytosol]. 2 hydroxybutyrate cotransport with proton, encoded by SLC16A3 or SLC16A1 or SLC16A7.
- 2-Methylcitrate [cytosol] <-> 2-Methylcitrate [extracellular space]. 2-methylcitrate transport via diffusion, no gene assigned.
- 3,4-Dihydroxyphenylethyleneglycol [cytosol] <-> 3,4-Dihydroxyphenylethyleneglycol [extracellular space]. 3,4-Dihydroxyphenylethyleneglycol transport (diffusion), no gene assigned.
- 34dhphe c [extracellular space] <-> 34dhphe c [cytosol]. 3,4-Dihydroxy-L-phenylalanine transport, encoded by SLC16A10.
- 3aib c [cytosol] -> 3aib c [extracellular space]. 3-amino-isobutyrate transport, no gene assigned.
- 3mlda c [cytosol] <-> 3mlda c [extracellular space]. 3MLDA extracellular transport via diffusion, no gene assigned.
- 4hdebrisoquine c [extracellular space] <-> 4hdebrisoquine c [cytosol]. Xenobiotic transport, no gene assigned.
- 4mtolbutamide c [extracellular space] <-> 4mtolbutamide c [cytosol]. Xenobiotic transport, no gene assigned.
- 4nphsf c [extracellular space] <-> 4nphsf c [cytosol]. Xenobiotic transport, no gene assigned.
- 4nph c [extracellular space] <-> 4nph c [cytosol]. Xenobiotic transport, no gene assigned.
- 4pyrdx c [cytosol] + ATP [cytosol] + H2O [cytosol] -> 4pyrdx c [extracellular space] + ADP [cytosol] + H+ [cytosol] + Phosphate [cytosol]. 4-Pyridoxal secretion, no gene assigned.
- 5adtststeroneglc c [cytosol] + ATP [cytosol] + H2O [cytosol] -> 5adtststeroneglc c [extracellular space] + ADP [cytosol] + H+ [cytosol] + Phosphate [cytosol]. Glucuronidated compound transport, encoded by ABCC1.
- 5adtststerones c [cytosol] <-> 5adtststerones c [extracellular space]. Sulfonated testosterone transport, no gene assigned.
- 5adtststerone c [extracellular space] <-> 5adtststerone c [cytosol]. 5 alpha dihydrotesterone transport, no gene assigned.
- 5homeprazole c [extracellular space] <-> 5homeprazole c [cytosol]. Xenobiotic transport, no gene assigned.
- 3 5htrp c [cytosol] + 2 ATP [cytosol] + 2 H2O [cytosol] -> 3 5htrp c [extracellular space] + 2 ADP [cytosol] + 2 H+ [cytosol] + 2 Phosphate [cytosol]. 5-hydroxy-L-tryptophan secretion via secretory vesicle (ATP driven), encoded by SLC18A1 or SLC18A2.
- 5-Methyltetrahydrofolate [extracellular space] <-> 5-Methyltetrahydrofolate [cytosol]. 5-Methyltetrahydrofolate transport via receptor binding and protolysis, encoded by FOLR1 or FOLR1 or FOLR1 or FOLR1 or FOLR3 or 2351_AT1 or FOLR1 or FOLR1.
- 5-Methyltetrahydrofolate [extracellular space] + Hydroxide ion [cytosol] <-> 5-Methyltetrahydrofolate [cytosol] + Hydroxide ion [extracellular space]. 5-methyltetrahydrofolate transport via anion exchange, encoded by SLC19A1 or SLC19A1.
- 5-Formyltetrahydrofolate [extracellular space] + Hydroxide ion [cytosol] <-> 5-Formyltetrahydrofolate [cytosol] + Hydroxide ion [extracellular space]. 5-formyltetrahydrofolate transport via anion exchange, encoded by SLC19A1 or SLC19A1.
- Folate [extracellular space] + Hydroxide ion [cytosol] <-> Folate [cytosol] + Hydroxide ion [extracellular space]. Folate transport via anion exchange, encoded by SLC19A1 or SLC19A1.
- Hydroxide ion [cytosol] + 5,6,7,8-Tetrahydrofolate [extracellular space] <-> Hydroxide ion [extracellular space] + 5,6,7,8-Tetrahydrofolate [cytosol]. Tetrahydrofolate transport via anion exchange, encoded by SLC19A1 or SLC19A1.
- Hydroxide ion [cytosol] + Thiamin monophosphate [extracellular space] <-> Hydroxide ion [extracellular space] + Thiamin monophosphate [cytosol]. Thiamine monophosphate transport in via anion antiport, encoded by SLC19A1 or SLC19A1.
- 3 Hydroxide ion [extracellular space] + Thiamin triphosphate [cytosol] -> 3 Hydroxide ion [cytosol] + Thiamin triphosphate [extracellular space]. Thiamine triphosphate transport in via anion antiport, encoded by SLC19A1 or SLC19A1.
- 2 Chloride [extracellular space] + Hydroxide ion [cytosol] -> 2 Chloride [cytosol] + Hydroxide ion [extracellular space]. Chloride transport via hydroxide countertransport (2:1), encoded by SLC26A6 or SLC26A6 or SLC26A6.
- Chloride [cytosol] + Bicarbonate [extracellular space] <-> Chloride [extracellular space] + Bicarbonate [cytosol]. HCO3 CLt, encoded by SLC4A3 or SLC4A9 or SLC4A2 or SLC4A1 or SLC4A3.
- Chloride [extracellular space] + 2 Formate [cytosol] -> Chloride [cytosol] + 2 Formate [extracellular space]. Chloride transport via formate countertransport, encoded by SLC26A4.
- Chloride [extracellular space] + Ammonium [extracellular space] <-> Chloride [cytosol] + Ammonium [cytosol]. K+-Cl- cotransporter (NH4+), encoded by SLC12A7 or SLC12A4 or SLC12A6.
- Chloride [extracellular space] + Potassium [extracellular space] <-> Chloride [cytosol] + Potassium [cytosol]. K+-Cl- cotransport, encoded by SLC12A6 or SLC12A7 or SLC12A5 or SLC12A4.
- Chloride [cytosol] + H+ [cytosol] + Bicarbonate [extracellular space] + Sodium [extracellular space] <-> Chloride [extracellular space] + H+ [extracellular space] + Bicarbonate [cytosol] + Sodium [cytosol]. NAHCO3 HCLt, encoded by SLC4A8 or SLC4A10.
- 2 Chloride [extracellular space] + Formate [cytosol] -> 2 Chloride [cytosol] + Formate [extracellular space]. Chloride transport via formate countertransport (2:1), encoded by SLC26A6 or SLC26A6 or SLC26A6.
- 2 Chloride [extracellular space] + Sodium [extracellular space] + Ammonium [extracellular space] <-> 2 Chloride [cytosol] + Sodium [cytosol] + Ammonium [cytosol]. Na+-K+-Cl- cotransport (NH4+), encoded by SLC12A1 or SLC12A2.
- 2 Chloride [extracellular space] + Potassium [extracellular space] + Sodium [extracellular space] <-> 2 Chloride [cytosol] + Potassium [cytosol] + Sodium [cytosol]. Na+-K+-Cl- cotransport, encoded by SLC12A1 or SLC12A2.
- Chloride [cytosol] + 2 Sulfate [extracellular space] -> Chloride [extracellular space] + 2 Sulfate [cytosol]. Sulfate transport via chloride countertransport (2:1), encoded by SLC26A6 or SLC26A6 or SLC26A6.
- 2 Chloride [extracellular space] + Bicarbonate [cytosol] -> 2 Chloride [cytosol] + Bicarbonate [extracellular space]. Chloride transport via bicarbonate countertransport (2:1), encoded by SLC26A6 or SLC26A6 or SLC26A6.
- 2 Bicarbonate [extracellular space] + Sodium [extracellular space] <-> 2 Bicarbonate [cytosol] + Sodium [cytosol]. 2HCO3 NAt, encoded by SLC4A5 or SLC4A4 or SLC4A5 or SLC4A5 or SLC4A5.
- 3 Bicarbonate [extracellular space] + Sodium [extracellular space] <-> 3 Bicarbonate [cytosol] + Sodium [cytosol]. 3HCO3 NAt, encoded by SLC4A5 or SLC4A4 or SLC4A5 or SLC4A5 or SLC4A5.
- Bildglcur c [extracellular space] + Bicarbonate [cytosol] <-> Bildglcur c [cytosol] + Bicarbonate [extracellular space]. Bilirubin beta-diglucuronide transport via bicarbonate countertransport, encoded by SLCO1B1.
- ATP [cytosol] + Bildglcur c [cytosol] + H2O [cytosol] <-> ADP [cytosol] + Bildglcur c [extracellular space] + H+ [cytosol] + Phosphate [cytosol]. Bilirubin beta-diglucuronide transport MDR, encoded by ABCC1.
- Bilglcur c [extracellular space] + Bicarbonate [cytosol] <-> Bilglcur c [cytosol] + Bicarbonate [extracellular space]. Bilirubin monoglucuronide transport via bicarbonate countertransport, encoded by SLCO1B1 or SLCO1B3.
- ATP [cytosol] + Bilglcur c [cytosol] + H2O [cytosol] <-> ADP [cytosol] + Bilglcur c [extracellular space] + H+ [cytosol] + Phosphate [cytosol]. Bilirubin monoglucuronide transport MDR, encoded by ABCC1.
- Bilirubin [extracellular space] + Bicarbonate [cytosol] <-> Bilirubin [cytosol] + Bicarbonate [extracellular space]. Bilirubin transport via bicarbonate countertransport, encoded by SLCO1B1.
- Cholate c [extracellular space] + Bicarbonate [cytosol] <-> Cholate c [cytosol] + Bicarbonate [extracellular space]. Cholate transport via bicarbonate countertransport, encoded by SLCO1A2 or SLCO1B1.
- ATP [cytosol] + Cholate c [cytosol] + H2O [cytosol] -> ADP [cytosol] + Cholate c [extracellular space] + H+ [cytosol] + Phosphate [cytosol]. ABC bile acid transporter, encoded by ABCC3 or ABCC3 or ABCB11 or ABCC3.
- Cholate c [extracellular space] + 2 Sodium [extracellular space] -> Cholate c [cytosol] + 2 Sodium [cytosol]. Cholate transport via sodium cotransport, encoded by SLC10A1 or SLC10A2.
- Dheas c [extracellular space] + Bicarbonate [cytosol] <-> Dheas c [cytosol] + Bicarbonate [extracellular space]. Dehydroepiandrosterone sulfate transport via bicarbonate countertransport, encoded by SLCO1B3 or SLCO2B1 or SLCO1A2 or SLCO1B1.
- Dheas c [endoplasmic reticulum] <-> Dheas c [cytosol]. Dheas intracellular transport, no gene assigned.
- Estradiolglc c [extracellular space] + Bicarbonate [cytosol] <-> Estradiolglc c [cytosol] + Bicarbonate [extracellular space]. Estradiol glucuronide transport via bicarbonate countertransport, encoded by SLCO4A1 or SLCO1B1 or SLCO1B3 or SLCO1A2 or SLCO1C1.
- ATP [cytosol] + Estradiolglc c [cytosol] + H2O [cytosol] -> ADP [cytosol] + Estradiolglc c [extracellular space] + H+ [cytosol] + Phosphate [cytosol]. 17-beta-D-glucuronide transport (ATP-dependent), encoded by ABCC4.
- Estrones c [extracellular space] + Bicarbonate [cytosol] <-> Estrones c [cytosol] + Bicarbonate [extracellular space]. Estrone 3-sulfate transport via bicarbonate countertransport, encoded by SLCO4A1 or SLCO1A2 or SLCO1C1 or SLCO2B1 or SLCO1B1 or SLCO3A1 or SLCO1B3.
- Gchola c [extracellular space] + Bicarbonate [cytosol] <-> Gchola c [cytosol] + Bicarbonate [extracellular space]. Glycocholate transport via bicarbonate countertransport, encoded by SLCO1B3 or SLCO1A2 or SLCO1B1.
- ATP [cytosol] + Gchola c [cytosol] + H2O [cytosol] -> ADP [cytosol] + Gchola c [extracellular space] + H+ [cytosol] + Phosphate [cytosol]. ABC bile acid transporter, encoded by ABCC3 or ABCC3 or ABCB11 or ABCC3.
- Gchola c [extracellular space] + 2 Sodium [extracellular space] -> Gchola c [cytosol] + 2 Sodium [cytosol]. Glycocholate transport via sodium cotransport, encoded by SLC10A1 or SLC10A2.
- Gchola c [extracellular space] <-> Gchola c [cytosol]. Bile acid intracellular transport, no gene assigned.
- Bicarbonate [extracellular space] + Sodium [extracellular space] <-> Bicarbonate [cytosol] + Sodium [cytosol]. HCO3 NAt, encoded by SLC4A7.
- Chloride [extracellular space] + 2 Bicarbonate [cytosol] -> Chloride [cytosol] + 2 Bicarbonate [extracellular space]. Chloride transport via bicarbonate countertransport, encoded by SLC26A7 or SLC26A9 or SLC26A9 or SLC26A4 or SLC26A8 or SLC26A8 or SLC26A3 or SLC26A2 or SLC26A7.
- Bicarbonate [cytosol] + LeuktrC4 c [extracellular space] <-> Bicarbonate [extracellular space] + LeuktrC4 c [cytosol]. Leukotriene C4 transport via bicarbonate countertransport, encoded by SLCO1B3 or SLCO1B1.
- Bicarbonate [cytosol] + Prostgd2 c [extracellular space] <-> Bicarbonate [extracellular space] + Prostgd2 c [cytosol]. Prostaglandin transport via bicarbonate countertransport, encoded by SLCO2A1.
- Bicarbonate [cytosol] + Prostge1 c [extracellular space] <-> Bicarbonate [extracellular space] + Prostge1 c [cytosol]. Prostaglandin transport via bicarbonate countertransport, encoded by SLCO2A1.
- Bicarbonate [cytosol] + Prostge2 c [extracellular space] <-> Bicarbonate [extracellular space] + Prostge2 c [cytosol]. Prostaglandin transport via bicarbonate countertransport, encoded by SLCO3A1 or SLCO4A1 or SLCO2A1 or SLCO1A2.
- Bicarbonate [cytosol] + Taurocholic acid [extracellular space] <-> Bicarbonate [extracellular space] + Taurocholic acid [cytosol]. Taurocholate transport via bicarbonate countertransport, encoded by SLCO1B3 or SLCO4A1 or SLCO1A2 or SLCO1B1.
- Bicarbonate [cytosol] + Thyox L c [extracellular space] <-> Bicarbonate [extracellular space] + Thyox L c [cytosol]. T4 transport via bicarbonate countertransport, encoded by SLCO1C1 or SLCO1B1 or SLCO1A2 or SLCO4A1.
- Bicarbonate [cytosol] + Triodthy c [extracellular space] <-> Bicarbonate [extracellular space] + Triodthy c [cytosol]. T3 transport via bicarbonate countertransport, encoded by SLCO4A1 or SLCO1B1 or SLCO1B3 or SLCO1A2 or SLCO1C1.
- Triodthy c [extracellular space] <-> Triodthy c [cytosol]. T3 transport via facilitated diffusion, encoded by SLC16A2.
- Thyox L c [extracellular space] <-> Thyox L c [cytosol]. T4 transport via facilitated diffusion, encoded by SLC16A2.
- ATP [cytosol] + H2O [cytosol] + Taurocholic acid [cytosol] -> ADP [cytosol] + H+ [cytosol] + Phosphate [cytosol] + Taurocholic acid [extracellular space]. ABC bile acid transporter, encoded by ABCC3 or ABCC3 or ABCB11 or ABCC3.
- 2 Sodium [extracellular space] + Taurocholic acid [extracellular space] -> 2 Sodium [cytosol] + Taurocholic acid [cytosol]. Taurocholate transport via sodium cotransport, encoded by SLC10A1 or SLC10A2.
- Taurocholic acid [extracellular space] <-> Taurocholic acid [cytosol]. Bile acid intracellular transport, no gene assigned.
- Prostge2 c [extracellular space] <-> Prostge2 c [cytosol]. Prostaglandin uniport, encoded by SLC22A2 or SLC22A2 or SLC22A1.
- ATP [cytosol] + H2O [cytosol] + Prostge2 c [cytosol] -> ADP [cytosol] + H+ [cytosol] + Phosphate [cytosol] + Prostge2 c [extracellular space]. Prostaglandine E2 transport (ATP-dependent), encoded by ABCC4.
- ATP [cytosol] + H2O [cytosol] + Prostge1 c [cytosol] -> ADP [cytosol] + H+ [cytosol] + Phosphate [cytosol] + Prostge1 c [extracellular space]. Prostaglandine E1 transport (ATP-dependent), encoded by ABCC4.
- 2 Bicarbonate [cytosol] + Oxalate [extracellular space] -> 2 Bicarbonate [extracellular space] + Oxalate [cytosol]. Oxalate transport via bicarbonate countertransport, encoded by SLC26A1 or SLC26A1 or SLC26A2 or SLC26A1 or SLC26A3.
- 2 Chloride [extracellular space] + Oxalate [cytosol] -> 2 Chloride [cytosol] + Oxalate [extracellular space]. Chloride transport via oxalate countertransport (2:1), encoded by SLC26A6 or SLC26A6 or SLC26A6.
- Oxalate [cytosol] + 2 Sulfate [extracellular space] -> Oxalate [extracellular space] + 2 Sulfate [cytosol]. Sulfate transport via oxalate countertransport (2:1), encoded by SLC26A6 or SLC26A6 or SLC26A6.
- 2 Sodium [extracellular space] + Sulfate [extracellular space] <-> 2 Sodium [cytosol] + Sulfate [cytosol]. SO4t4 2, encoded by SLC13A4.
- 3 Sodium [extracellular space] + Sulfate [extracellular space] <-> 3 Sodium [cytosol] + Sulfate [cytosol]. SO4t4 3, encoded by SLC13A1.
- 2 Bicarbonate [cytosol] + Sulfate [extracellular space] -> 2 Bicarbonate [extracellular space] + Sulfate [cytosol]. Sulfate transport via bicarbonate countertransport, encoded by SLC26A9 or SLC26A1 or SLC26A1 or SLC26A8 or SLC26A2 or SLC26A7 or SLC26A9 or SLC26A7 or SLC26A11 or SLC26A8 or SLC26A1 or SLC26A3.
- Chloride [extracellular space] + 2 I c [cytosol] -> Chloride [cytosol] + 2 I c [extracellular space]. Chloride transport via iodide countertransport, encoded by SLC26A4.
- I c [extracellular space] <-> I c [cytosol]. Iodide uniport, encoded by SLC5A8.
- I c [extracellular space] + 2 Sodium [extracellular space] <-> I c [cytosol] + 2 Sodium [cytosol]. Na+ / iodide cotransport, encoded by SLC5A5.
- Chloride [extracellular space] + Sodium [extracellular space] -> Chloride [cytosol] + Sodium [cytosol]. Na+-Cl- cotransport, encoded by SLC12A3.
- Asp D c [extracellular space] + H+ [extracellular space] + Potassium [cytosol] + 3 Sodium [extracellular space] -> Asp D c [cytosol] + H+ [cytosol] + Potassium [extracellular space] + 3 Sodium [cytosol]. D-aspartate transport via Na, H symport and K antiport, encoded by SLC1A2 or SLC1A1 or SLC1A6 or SLC1A3 or SLC1A7.
- ATP [cytosol] + H2O [cytosol] + Potassium [extracellular space] -> ADP [cytosol] + H+ [extracellular space] + Potassium [cytosol] + Phosphate [cytosol]. H+/K+ gastric/non-gastric P-ATPase and ABC ATPase (EC 3.6.3.10, 3.6.3.12), encoded by ATP4A and ATP4B.
- L-Aspartate [extracellular space] + H+ [extracellular space] + Potassium [cytosol] + 3 Sodium [extracellular space] -> L-Aspartate [cytosol] + H+ [cytosol] + Potassium [extracellular space] + 3 Sodium [cytosol]. L-aspartate transport via Na, H symport and K antiport, encoded by SLC1A2 or SLC1A1 or SLC1A6 or SLC1A3 or SLC1A7.
- Calcium [extracellular space] + Potassium [extracellular space] + 4 Sodium [cytosol] <-> Calcium [cytosol] + Potassium [cytosol] + 4 Sodium [extracellular space]. Na+/Ca2+-K+ exchange, encoded by SLC24A2 or SLC24A1 or SLC24A4 or SLC24A3 or SLC24A4 or SLC24A4.
- ATP [cytosol] + 2 Calcium [cytosol] + H2O [cytosol] -> ADP [cytosol] + 2 Calcium [extracellular space] + H+ [extracellular space] + Phosphate [cytosol]. CAATPS, encoded by ATP2B1 or ATP2B3 or ATP2B2 or ATP2B4.
- Calcium [cytosol] + 3 Sodium [extracellular space] <-> Calcium [extracellular space] + 3 Sodium [cytosol]. Calcium / sodium antiporter (1:3), reversible, encoded by SLC8A3 or SLC8A3 or SLC8A3 or SLC8A3 or SLC8A3 or SLC8A2 or SLC8A1 or SLC8A3.
- Calcium [extracellular space] + 4 Sodium [cytosol] + Ammonium [extracellular space] <-> Calcium [cytosol] + 4 Sodium [extracellular space] + Ammonium [cytosol]. Na+/Ca2+-NH4+ exchange, encoded by SLC24A1 or SLC24A2.
- L-Glutamate [extracellular space] + H+ [extracellular space] + Potassium [cytosol] + 3 Sodium [extracellular space] -> L-Glutamate [cytosol] + H+ [cytosol] + Potassium [extracellular space] + 3 Sodium [cytosol]. Glutamate transport via Na, H symport and K antiport, encoded by SLC1A2 or SLC1A1 or SLC1A6 or SLC1A3 or SLC1A7.
- L Cystine [extracellular space] + L-Glutamate [cytosol] -> L Cystine [cytosol] + L-Glutamate [extracellular space]. L-cystine/L-glutamate exchanger, encoded by SLC7A11 and SLC3A2.
- ATP [cytosol] + L-Glutamate [cytosol] + H2O [cytosol] -> ADP [cytosol] + L-Glutamate [extracellular space] + H+ [cytosol] + Phosphate [cytosol]. L-glutamate secretion via secretory vesicle (ATP driven) (EC 3.6.3.21), encoded by SLC17A8 or SLC17A6 or SLC17A7.
- ATP [cytosol] + H2O [cytosol] + 2 Potassium [extracellular space] + 3 Sodium [cytosol] -> ADP [cytosol] + H+ [cytosol] + 2 Potassium [cytosol] + 3 Sodium [extracellular space] + Phosphate [cytosol]. Na+/K+ exchanging ATPase (EC 3.6.3.9), encoded by (ATP1A4 and ATP1B4) or (ATP1B1 and ATP1A1) or (ATP1B2 and ATP1A1) or (ATP1B1 and ATP1A4) or (ATP1A2 and ATP1B4) or (ATP1B1 and ATP1A3) or (ATP1B3 and ATP1A1) or (ATP1B2 and ATP1A3) or (ATP1B2 and ATP1A2) or (ATP1B4 and ATP1A1) or (ATP1B1 and ATP1A2).
- 6htststerone c [cytosol] <-> 6htststerone c [extracellular space]. Hydroxylated testosterone transport, no gene assigned.
- L Arabinitol [cytosol] -> L Arabinitol [extracellular space]. ABTti, no gene assigned.
- Acetoacetate [extracellular space] + H+ [extracellular space] <-> Acetoacetate [cytosol] + H+ [cytosol]. Acetoacetate transport via proton symport, encoded by SLC16A1 or SLC16A7.
- Acetaldehyde [extracellular space] <-> Acetaldehyde [cytosol]. Acetaldehyde reversible transport, no gene assigned.
- Acetyl-CoA [cytosol] <-> Acetyl-CoA [golgi apparatus]. Acetyl-coa transport, encoded by SLC33A1.
- Acetone [extracellular space] + H+ [extracellular space] <-> Acetone [cytosol] + H+ [cytosol]. Acetone transport via proton symport, encoded by SLC16A3 or SLC16A1 or SLC16A7.
- Acgalfucgalacgalfuc12gal14acglcgalgluside hs c [extracellular space] <-> Acgalfucgalacgalfuc12gal14acglcgalgluside hs c [cytosol]. Blood group intracellular transport, no gene assigned.
- Acgalfucgalacgalfucgalacglcgal14acglcgalgluside hs c [extracellular space] <-> Acgalfucgalacgalfucgalacglcgal14acglcgalgluside hs c [cytosol]. Blood group intracellular transport, no gene assigned.
- 3 Ach c [cytosol] + 2 ATP [cytosol] + 2 H2O [cytosol] -> 3 Ach c [extracellular space] + 2 ADP [cytosol] + 2 H+ [cytosol] + 2 Phosphate [cytosol]. Acetylcholine secretion via secretory vesicle (ATP driven), encoded by SLC18A3.
- Acn13acngalgbside hs c [cytosol] <-> Acn13acngalgbside hs c [extracellular space]. ACN13ACNGALGBSIDEte, no gene assigned.
- Acn23acngalgbside hs c [cytosol] <-> Acn23acngalgbside hs c [extracellular space]. ACN23ACNGALGBSIDEte, no gene assigned.
- Acnacngal14acglcgalgluside hs c [extracellular space] <-> Acnacngal14acglcgalgluside hs c [cytosol]. Blood group intracellular transport, no gene assigned.
- Acnacngalgbside hs c [cytosol] <-> Acnacngalgbside hs c [extracellular space]. ACNACNGALGBSIDEte, no gene assigned.
- Acngalacglcgal14acglcgalgluside hs c [extracellular space] <-> Acngalacglcgal14acglcgalgluside hs c [cytosol]. Blood group intracellular transport, no gene assigned.
- Acetate [extracellular space] + H+ [extracellular space] <-> Acetate [cytosol] + H+ [cytosol]. Acetate reversible transport via proton symport, no gene assigned.
- Adenine [extracellular space] <-> Adenine [cytosol]. Adenine transport via diffusion, encoded by SLC29A2.
- Adenosine [extracellular space] <-> Adenosine [cytosol]. Adenosine facilated transport in cytosol, encoded by SLC29A2 or SLC29A1.
- Adenosine [extracellular space] + Sodium [extracellular space] -> Adenosine [cytosol] + Sodium [cytosol]. Adenosine transport (Na/Adn cotransport), encoded by SLC28A3 or SLC28A1 or SLC28A1 or SLC28A2.
- Adenosine [extracellular space] + 2 Sodium [extracellular space] -> Adenosine [cytosol] + 2 Sodium [cytosol]. Adenosine transport (1:2 Na/Adn cotransport), encoded by SLC28A3.
- ADPribose [extracellular space] -> ADPribose [cytosol]. ADPribose transport, encoded by CD38.
- 3 Adrnl c [cytosol] + 2 ATP [cytosol] + 2 H2O [cytosol] -> 2 ADP [cytosol] + 3 Adrnl c [extracellular space] + 2 H+ [cytosol] + 2 Phosphate [cytosol]. Adrenaline secretion via secretory vesicle (ATP driven), encoded by SLC18A1 or SLC18A2.
- Aflatoxin c [extracellular space] <-> Aflatoxin c [cytosol]. Xenobiotic transport, no gene assigned.
- Ahandrostanglc c [cytosol] + ATP [cytosol] + H2O [cytosol] -> ADP [cytosol] + Ahandrostanglc c [extracellular space] + H+ [cytosol] + Phosphate [cytosol]. Glucuronidated compound transport, encoded by ABCC1.
- 2-Oxoglutarate [extracellular space] + 3 Sodium [extracellular space] <-> 2-Oxoglutarate [cytosol] + 3 Sodium [cytosol]. AKGt4 3, encoded by SLC13A3 or SLC13A3.
- Aldstrn c [cytosol] <-> Aldstrn c [extracellular space]. Aldosterone transport, no gene assigned.
- Andrstrnglc c [cytosol] + ATP [cytosol] + H2O [cytosol] -> ADP [cytosol] + Andrstrnglc c [extracellular space] + H+ [cytosol] + Phosphate [cytosol]. Glucuronidated compound transport, encoded by ABCC1.
- Andrstrn c [extracellular space] <-> Andrstrn c [cytosol]. Androsterone transport, no gene assigned.
- Antipyrene c [extracellular space] <-> Antipyrene c [cytosol]. Xenobiotic transport, no gene assigned.
- Apnnox c [extracellular space] <-> Apnnox c [cytosol]. Xenobiotic transport, no gene assigned.
- Appnn c [extracellular space] <-> Appnn c [cytosol]. Xenobiotic transport, no gene assigned.
- Aprgstrn c [extracellular space] <-> Aprgstrn c [cytosol]. Hydroxyprogesterone transport, no gene assigned.
- Aqcobal c [extracellular space] -> Aqcobal c [cytosol]. Aquacob(III)alamin uptake, no gene assigned.
- L-Arabinose [extracellular space] <-> L-Arabinose [cytosol]. L arabinoase extracellular transport, no gene assigned.
- L-Arginine [extracellular space] + Sodium [extracellular space] -> L-Arginine [cytosol] + Sodium [cytosol]. L-arginine transport in via sodium symport, encoded by SLC6A14.
- L-Arginine [extracellular space] -> L-Arginine [cytosol]. ARGtiDF, encoded by SLC7A2 or SLC7A3 or SLC38A4 or SLC7A1.
- L-Ascorbate [extracellular space] <-> L-Ascorbate [cytosol]. L-ascorbate transport via facilitated diffusion, no gene assigned.
- L-Ascorbate [extracellular space] + Sodium [extracellular space] <-> L-Ascorbate [cytosol] + Sodium [cytosol]. L-ascorbate transport via proton symport, encoded by SLC23A2 or SLC23A2 or SLC23A1 or SLC23A1.
- Alpha-Tocopherol [extracellular space] -> Alpha-Tocopherol [cytosol]. Alpha-Tocopherol (Vit. E) transport, no gene assigned.
- Avite2 c [extracellular space] -> Avite2 c [cytosol]. Alpha-tocotrienol (Vit. E) transport, no gene assigned.
- 3 Beta-Alanine [cytosol] + ATP [cytosol] + H2O [cytosol] -> ADP [cytosol] + 3 Beta-Alanine [extracellular space] + H+ [cytosol] + Phosphate [cytosol]. B-alanine secretion via secretory vesicle (ATP driven), encoded by SLC32A1.
- (R)-3-Hydroxybutanoate [extracellular space] + H+ [extracellular space] <-> (R)-3-Hydroxybutanoate [cytosol] + H+ [cytosol]. (R)-3-Hydroxybutanoate transport via H+ symport, no gene assigned.
- Biotin [extracellular space] + H+ [extracellular space] <-> Biotin [cytosol] + H+ [cytosol]. Biotin uptake, encoded by SLC16A1.
- ATP [cytosol] + Biotin [extracellular space] + H2O [cytosol] + 2 Sodium [extracellular space] -> ADP [cytosol] + Biotin [cytosol] + H+ [cytosol] + 2 Sodium [cytosol] + Phosphate [cytosol]. Biotin transport via sodium symport, encoded by SLC5A6.
- Biotin [extracellular space] + H+ [cytosol] -> Biotin [cytosol] + H+ [extracellular space]. Biotin uptake (antiport), encoded by SLC19A3.
- Butyrate (n-C4:0) [extracellular space] + H+ [extracellular space] <-> Butyrate (n-C4:0) [cytosol] + H+ [cytosol]. Butyrate transport via proton symport, reversible, encoded by SLC16A1.
- Beta-Tocopherol [extracellular space] -> Beta-Tocopherol [cytosol]. Beta-Tocopherol (Vit. E) transport, no gene assigned.
- Benzoate [extracellular space] <-> Benzoate [cytosol]. Benzoate transport (diffusion), no gene assigned.
- ATP [cytosol] + CAMP [cytosol] + H2O [cytosol] -> ADP [cytosol] + CAMP [extracellular space] + H+ [cytosol] + Phosphate [cytosol]. CAMP transport (ATP-dependent), encoded by ABCC5 or ABCC4 or ABCC5.
- Beta-Carotene [extracellular space] <-> Beta-Carotene [cytosol]. Beta-carotene transport via diffusion, no gene assigned.
- Carveol c [extracellular space] <-> Carveol c [cytosol]. Xenobiotic transport, no gene assigned.
- Cca d3 c [cytosol] -> Cca d3 c [extracellular space]. CCA D3t, no gene assigned.
- Cys-Gly [extracellular space] + 2 H+ [extracellular space] -> Cys-Gly [cytosol] + 2 H+ [cytosol]. CGLYt3 2, encoded by SLC15A2.
- 3',5'-Cyclic GMP [cytosol] + ATP [cytosol] + H2O [cytosol] -> 3',5'-Cyclic GMP [extracellular space] + ADP [cytosol] + H+ [cytosol] + Phosphate [cytosol]. CGMP transport (ATP-dependent), encoded by ABCC5 or ABCC4 or ABCC5.
- Choline [extracellular space] + Sodium [extracellular space] <-> Choline [cytosol] + Sodium [cytosol]. Choline, sodium cotransport, encoded by SLC5A7.
- Choline [extracellular space] <-> Choline [cytosol]. Choline uniport, encoded by SLC22A5 or SLC22A2 or SLC22A2.
- ATP [cytosol] + Chsterol c [cytosol] + H2O [cytosol] -> ADP [cytosol] + Chsterol c [extracellular space] + H+ [cytosol] + Phosphate [cytosol]. Cholesterol efflux (ATP depedent), encoded by ABCA1.